KBase model GCF_000269985.1: Exchange and demand reactions
Organism: Kitasatospora setae KM-6054
100 reactions.

Boundary reactions, extracellular space, leaves the system: Gly-Gln; ARSENOBETAINE; Amylotriose; BET; Gly-Cys; GABA; Cytosine; D-Mannitol; L-methionine R-oxide; Sulfoacetate; hexanesulfonate; Gly-Met; Taurine; Maltohexaose; L-Cysteate; gly-asp-L; N-Acetyl-D-glucosamine; Gly-Phe; Ornithine; Thyminose; Glycerol-3-phosphate; Isethionate; Thiamin; D-Methionine; Sorbitol; Hg2+; Sucrose; Maltose; Nitrite; MOPS; Ala-His; Uracil; Ursin; Cys-Gly; H2S2O3; Ala-Gln; L-Valine; Cd2+; BIOT; L-alanylglycine; Ala-Leu; L-Methionine S-oxide; L-Glutamate; GLUM; L-Arabinose; Pb; L-Methionine; Allantoin; Arsenate; CO2; L-Arginine; Gly-Tyr; ala-L-asp-L; Gly-Leu; methanesulfonate; ala-L-glu-L; Nitrate; gly-glu-L; met-L-ala-L; Xylose; L-Leucine; 4-Hydroxy-benzylalcohol; D-Ribose; Arsenite; gly-pro-L; PPi; TRHL; L-Proline; ethanesulfonate; Salicin; L-Isoleucine; Dulcose; D-Mannose; HYXN; butanesulfonate; Urea; ala-L-Thr-L; gly-asn-L; D-Fructose.
Boundary reactions, extracellular space, both ways: Ni2+; Ca2+; O2; H+; Sulfate; Cl-; Mn2+; fe3; K+; Co2+; Phosphate; Cu2+; Zn2+; Mg; D-Glucose; NH3; Na+; H2O.
Boundary reactions, cytosol, leaves the system: Biomass; glycogen(n-1); S-Adenosyl-4-methylthio-2-oxobutanoate.